N-glycan biosynthesis in Saccharomyces cerevisiae S288C
Subsystem of The Consensus Genome-Scale Metabolic Model of Yeast (hongzhonglu/digital_cell_course), a genome-scale metabolic model of Saccharomyces cerevisiae S288C. It holds 5 reactions and 16 genes.

reaction | equation | compartment | EC | gene rule | PMID
r_0192: alpha 1,2-mannosyltransferase | beta-D-mannosyldiacetylchitobiosyldiphosphodolichol + GDP-alpha-D-mannose + H+ → alpha-D-mannosyl-beta-D-mannosyldiacetylchitobiosyldiphosphodolichol + GDP | Golgi | 2.4.1.- | KTR4 [YBR199W] or KTR3 [YBR205W] or KRE2 [YDR483W] or YUR1 [YJL139C] or KTR2 [YKR061W] or KTR5 [YNL029C] or KTR1 [YOR099W] or KTR6 [YPL053C] | 14752117, 21623372, 8631921, 9020857
r_0361: dolichyl-phosphate D-mannosyltransferase | dolichyl phosphate [cytoplasm] + GDP-alpha-D-mannose [cytoplasm] → dolichyl D-mannosyl phosphate [endoplasmic reticulum] + GDP [cytoplasm] + H+ [cytoplasm] | several | 2.4.1.83 | DPM1 [YPR183W] | -
r_0362: dolichyl-phosphate-mannose--protein mannosyltransferase | dolichyl D-mannosyl phosphate → dolichyl phosphate + mannan | endoplasmic reticulum | 2.4.1.109 | (PMT2 [YAL023C] and PMT1 [YDL095W]) or PMT5 [YDL093W] or PMT4 [YJR143C] or PMT3 [YOR321W] | -
r_4253: dolichyl beta-D-glucosyl phosphate:D-Glc-alpha-(1->3)-D-Glc-alpha-(1->3)-D-Man-alpha-(1->2)-D-Man-alpha-(1->2)-D-Man-alpha-(1->3)-[D-Man-alpha-(1->2)-D-Man-alpha-(1->3)-[D-Man-alpha-(1->2)-D-Man-alpha-(1->6)]-D-Man-alpha-(1->6)]-D-Man-beta-(1->4)-D-GlcNAc-beta-(1->4)-D-GlcNAc-diphosphodolichol alpha-1,2-glucosyltransferase | H+ + Dolichyl beta-D-glucosyl phosphate + G10599 ⇌ dolichyl phosphate + G00008 | endoplasmic reticulum | 2.4.1.256 | DIE2 [YGR227W] | -
r_4241: Mannosyl-oligosaccharide glucosidase (EC 3.2.1.106) (Processing A-glucosidase I) (Glucosidase I) | H2O + G00009 ⇌ G00171 + D-glucose | endoplasmic reticulum | 3.2.1.106 | CWH41 [YGL027C] | -